De Novo Triacylglycerol Biosynthesis TG(16:0/16:1(9Z)/20:3(5Z,8Z,11Z)) (SMP0085748, PW086767)

Organism: Caenorhabditis elegans
Category: Metabolic

Summary
A triglyceride (TG, triacylglycerol, TAG, or triacylglyceride) is an ester derived from glycerol and three fatty acids. Triglycerides are the main constituents of body fat in humans and other animals, as well as vegetable fat (Wikipedia). De novo biosynthesis of triglycerides is also known as the phosphatidic acid pathway. All membrane-localized enzymes are coloured dark green in the image. First, dihydroxyacetone phosphate (or glycerone phosphate) from glycolysis is used by the cytoplasmic enzyme glycerol-3-phosphate dehydrogenase [NAD(+)] to synthesize sn-glycerol 3-phosphate. Second, the mitochondrial outer membrane enzyme glycerol-3-phosphate acyltransferase esterifies an acyl-group to the sn-1 position of sn-glycerol 3-phosphate to form 1-acyl-sn-glycerol 3-phosphate (lysophosphatidic acid or LPA). The next three steps are localized to the endoplasmic reticulum membrane. The enzyme 1-acyl-sn-glycerol-3-phosphate acyltransferase converts LPA into phosphatidic acid (1,2-diacyl-sn-glycerol 3-phosphate) by esterifying an acyl-group to the sn-2 position of the glycerol backbone. Next, phosphatidate phosphatase catalyzes the conversion of phosphatidic acid into diacylglycerol. Last, the enzyme diacylglycerol O-acyltransferase synthesizes triacylglycerol from diacylglycerol and a fatty acyl-CoA.

Proteins
Probable glycerol-3-phosphate dehydrogenase 2 (gpdh-2, P34517); O-acyltransferase (mboa-2, Q9NCE1); LiPIN (Mammalian lipodystrophy associated) homolog (lpin-1, Q9XXT5); Putative 1-acyl-sn-glycerol-3-phosphate acyltransferase acl-1 (acl-1, Q93841); Probable glycerol-3-phosphate acyltransferase, mitochondrial (acl-6, Q22949)

Metabolites
Coenzyme A; DG(16:0/16:1(9Z)/0:0); Dihydroxyacetone phosphate; Glycerol 3-phosphate; Hydrogen Ion; LPA(16:0/0:0); Meadoyl-CoA; NAD; NADH; PA(16:0/16:1(9Z)); Palmitoleyl-CoA; Palmityl-CoA; Phosphate; TG(16:0/16:1(9Z)/20:3(5Z,8Z,11Z)); Water

Reactions
1. NADH + Dihydroxyacetone phosphate + Hydrogen Ion => NAD + Glycerol 3-phosphate; catalysed by Glycerol-3-phosphate dehydrogenase [NAD(+)], cytoplasmic (gpdh-2)
2. Palmityl-CoA + Glycerol 3-phosphate => Coenzyme A + LPA(16:0/0:0); catalysed by Probable glycerol-3-phosphate acyltransferase, mitochondrial (acl-6)
3. Transport: LPA(16:0/0:0) [Mitochondrial Outer Membrane] => LPA(16:0/0:0) [Endoplasmic Reticulum Membrane]
4. LPA(16:0/0:0) + Palmitoleyl-CoA => Coenzyme A + PA(16:0/16:1(9Z)); catalysed by Putative 1-acyl-sn-glycerol-3-phosphate acyltransferase acl-1 (acl-1)
5. Water + PA(16:0/16:1(9Z)) => DG(16:0/16:1(9Z)/0:0) + Phosphate; catalysed by LiPIN (Mammalian lipodystrophy associated) homolog (lpin-1)
6. Meadoyl-CoA + DG(16:0/16:1(9Z)/0:0) => Coenzyme A + TG(16:0/16:1(9Z)/20:3(5Z,8Z,11Z)); catalysed by O-acyltransferase (mboa-2)

Linked pathways
Glycolysis via Dihydroxyacetone phosphate